A KEGG organism pathway
Organism: Aspergillus flavus (Eukaryotes > Fungi > Ascomycetes > Eurotiomycetes) (part 4 of 11)
Derived from the reference map by orthology, which does not show that the pathway is active here.

Reaction sequence 47:
(2) 3,4-Dehydrolycopene <=> Torulene (R10508, EC 5.5.1.19). Catalysed by 15-cis-phytoene synthase / lycopene beta-cyclase: AFLA_010499.
(3) Torulene <=> 4'-Apo-beta,psi-caroten-4'-al. Torulene + Oxygen <=> 4'-Apo-beta,psi-caroten-4'-al + 3-Methyl-2-butenal (R09782, EC 1.13.11.59). Catalysed by torulene dioxygenase: AFLA_007082, AFLA_008701.
(4) 4'-Apo-beta,psi-caroten-4'-al <=> Neurosporaxanthin. 4'-Apo-beta,psi-caroten-4'-al + NAD+ + H2O <=> Neurosporaxanthin + NADH + H+ (R09783, EC 1.2.1.82). Catalysed by beta-apo-4'-carotenal oxygenase: AFLA_011134.

Reaction sequence 48:
(1) 3-Phospho-D-glycerate <=> 3-Phosphonooxypyruvate. 3-Phospho-D-glycerate + NAD+ <=> 3-Phosphonooxypyruvate + NADH + H+ (R01513, EC 1.1.1.95). Catalysed by D-3-phosphoglycerate dehydrogenase / 2-oxoglutarate reductase: AFLA_010657.
(2) 3-Phosphonooxypyruvate <=> O-Phospho-L-serine. O-Phospho-L-serine + 2-Oxoglutarate <=> 3-Phosphonooxypyruvate + L-Glutamate (R04173, EC 2.6.1.52). Catalysed by phosphoserine aminotransferase: AFLA_006459.
(3) O-Phospho-L-serine <=> L-Serine. O-Phospho-L-serine + H2O <=> L-Serine + Orthophosphate (R00582, EC 3.1.3.3). Catalysed by phosphoserine phosphatase: AFLA_010317.

Reaction sequence 49:
(1) Chorismate <=> Prephenate (R01715, EC 5.4.99.5). Catalysed by chorismate mutase: AFLA_009659.
(2) Prephenate <=> Phenylpyruvate. Prephenate <=> Phenylpyruvate + H2O + CO2 (R01373, EC 4.2.1.51). Catalysed by prephenate dehydratase: AFLA_010676.
(3) Phenylpyruvate <=> L-Phenylalanine. L-Phenylalanine + 2-Oxoglutarate <=> Phenylpyruvate + L-Glutamate (R00694, EC 2.6.1.1, 2.6.1.5, 2.6.1.57, 2.6.1.9). Catalysed by histidinol-phosphate aminotransferase: AFLA_002172; aromatic amino acid aminotransferase I / 2-aminoadipate transaminase: AFLA_006053, AFLA_006709, AFLA_010210; aspartate aminotransferase, cytoplasmic: AFLA_001827, AFLA_002619, AFLA_008081, AFLA_009351; aspartate aminotransferase, mitochondrial: AFLA_000497.

Reaction sequence 50:
(1) Dimethylallyl diphosphate + Isopentenyl diphosphate <=> Geranyl diphosphate. Dimethylallyl diphosphate + Isopentenyl diphosphate <=> Diphosphate + Geranyl diphosphate (R01658, EC 2.5.1.1). Catalysed by farnesyl diphosphate synthase: AFLA_011803; geranylgeranyl diphosphate synthase, type III: AFLA_000006, AFLA_002292, AFLA_002401, AFLA_006434, AFLA_008615, AFLA_009279, AFLA_011268.
(2) Geranyl diphosphate + Isopentenyl diphosphate <=> trans,trans-Farnesyl diphosphate. Geranyl diphosphate + Isopentenyl diphosphate <=> Diphosphate + trans,trans-Farnesyl diphosphate (R02003, EC 2.5.1.10). Catalysed by farnesyl diphosphate synthase: AFLA_011803; geranylgeranyl diphosphate synthase, type III: AFLA_000006, AFLA_002292, AFLA_002401, AFLA_006434, AFLA_008615, AFLA_009279, AFLA_011268.
(3) trans,trans-Farnesyl diphosphate + Isopentenyl diphosphate <=> Geranylgeranyl diphosphate. trans,trans-Farnesyl diphosphate + Isopentenyl diphosphate <=> Diphosphate + Geranylgeranyl diphosphate (R02061, EC 2.5.1.29). Catalysed by geranylgeranyl diphosphate synthase, type III: AFLA_000006, AFLA_002292, AFLA_002401, AFLA_006434, AFLA_008615, AFLA_009279, AFLA_011268.

Reaction sequence 51:
(1) L-Glutamate <=> L-Glutamyl 5-phosphate. ATP + L-Glutamate <=> ADP + L-Glutamyl 5-phosphate (R00239, EC 2.7.2.11). Catalysed by glutamate 5-kinase: AFLA_008329.
(2) L-Glutamyl 5-phosphate <=> L-Glutamate 5-semialdehyde. L-Glutamate 5-semialdehyde + Orthophosphate + NADP+ <=> L-Glutamyl 5-phosphate + NADPH + H+ (R03313, EC 1.2.1.41). Catalysed by glutamate-5-semialdehyde dehydrogenase: AFLA_008347.
(3) L-Glutamate 5-semialdehyde <=> (S)-1-Pyrroline-5-carboxylate. L-Glutamate 5-semialdehyde <=> (S)-1-Pyrroline-5-carboxylate + H2O (R03314). Non-enzymatic.
(4) (S)-1-Pyrroline-5-carboxylate <=> L-Proline. L-Proline + NADP+ <=> (S)-1-Pyrroline-5-carboxylate + NADPH + H+ (R01251, EC 1.5.1.2). Catalysed by pyrroline-5-carboxylate reductase: AFLA_001834, AFLA_002812, AFLA_008604, AFLA_009261, AFLA_012905, AFLA_012906.

Reaction sequence 52:
(1) L-2-Aminoadipate + L-Valine + L-Cysteine <=> delta-(L-2-Aminoadipyl)-L-cysteinyl-D-valine. L-2-Aminoadipate + L-Valine + L-Cysteine + 3 ATP + H2O <=> delta-(L-2-Aminoadipyl)-L-cysteinyl-D-valine + 3 AMP + 3 Diphosphate (R04870, EC 6.3.2.26). Catalysed by N-(5-amino-5-carboxypentanoyl)-L-cysteinyl-D-valine synthase: AFLA_009029.
(2) delta-(L-2-Aminoadipyl)-L-cysteinyl-D-valine <=> Isopenicillin N. delta-(L-2-Aminoadipyl)-L-cysteinyl-D-valine + Oxygen <=> Isopenicillin N + 2 H2O (R04872, EC 1.21.3.1). Catalysed by isopenicillin-N synthase: AFLA_009030.
(3) Isopenicillin N <=> Penicillin. Isopenicillin N + Acyl-CoA + H2O <=> Penicillin + CoA + L-2-Aminoadipate (R06361, EC 2.3.1.164). Catalysed by isopenicillin-N N-acyltransferase: AFLA_009031.

Reaction sequence 53:
(1) Triacylglycerol <=> 1,2-Diacyl-sn-glycerol. Triacylglycerol + H2O <=> 1,2-Diacyl-sn-glycerol + Fatty acid (R02250, EC 3.1.1.3). Catalysed by triacylglycerol lipase: AFLA_009064; TAG lipase / steryl ester hydrolase / phospholipase A2 / LPA acyltransferase: AFLA_007059; TAG lipase / lysophosphatidylethanolamine acyltransferase: AFLA_004434; lipase ATG15: AFLA_007935.
(2) 1,2-Diacyl-sn-glycerol <=> 1-Acylglycerol. 1,2-Diacyl-sn-glycerol + H2O <=> 1-Acylglycerol + Fatty acid (R02687, EC 3.1.1.3). Catalysed by triacylglycerol lipase: AFLA_009064; TAG lipase / steryl ester hydrolase / phospholipase A2 / LPA acyltransferase: AFLA_007059; TAG lipase / lysophosphatidylethanolamine acyltransferase: AFLA_004434; lipase ATG15: AFLA_007935.
(3) 1-Acylglycerol <=> Glycerol. 1-Acylglycerol + H2O <=> Glycerol + Fatty acid (R01351, EC 3.1.1.23). Catalysed by acylglycerol lipase: AFLA_010507; acylglycerol lipase: AFLA_004571.

Reaction sequence 54:
(1) alpha-D-Glucose <=> alpha-D-Glucose 6-phosphate. Reaction R01786 (AFLA_002775, AFLA_009327, AFLA_012843), as in step 1 of reaction sequence 10.
(2) alpha-D-Glucose 6-phosphate <=> D-Glucose 1-phosphate. D-Glucose 1-phosphate <=> alpha-D-Glucose 6-phosphate (R00959, EC 5.4.2.2). Catalysed by phosphoglucomutase: AFLA_000938, AFLA_007872.
(3) D-Glucose 1-phosphate <=> UDP-glucose. UTP + D-Glucose 1-phosphate <=> Diphosphate + UDP-glucose (R00289, EC 2.7.7.9). Catalysed by UTP--glucose-1-phosphate uridylyltransferase: AFLA_009042.

Reaction sequence 55:
(1) Pectin <=> Pectate. Pectin + n H2O <=> n Methanol + Pectate (R02362, EC 3.1.1.11). Catalysed by pectinesterase: AFLA_000169, AFLA_002462, AFLA_011462.
(2) Pectate <=> Digalacturonate. Pectate + H2O <=> Digalacturonate + Pectate (R02360, EC 3.2.1.15). Catalysed by polygalacturonase: AFLA_002973, AFLA_006526, AFLA_006751.
(3) Digalacturonate <=> D-Galacturonate. Digalacturonate + H2O <=> 2 D-Galacturonate (R07413, EC 3.2.1.67). Catalysed by galacturan 1,4-alpha-galacturonidase: AFLA_005505, AFLA_009905, AFLA_010895, AFLA_014255.

Reaction sequence 56:
(1) Phosphatidylethanolamine <=> Phosphatidyl-N-methylethanolamine. S-Adenosyl-L-methionine + Phosphatidylethanolamine <=> S-Adenosyl-L-homocysteine + Phosphatidyl-N-methylethanolamine (R02056, EC 2.1.1.17). Catalysed by phosphatidylethanolamine/phosphatidyl-N-methylethanolamine N-methyltransferase: AFLA_004451; phosphatidylethanolamine N-methyltransferase: AFLA_001923.
(2) Phosphatidyl-N-methylethanolamine <=> Phosphatidyl-N-dimethylethanolamine. S-Adenosyl-L-methionine + Phosphatidyl-N-methylethanolamine <=> S-Adenosyl-L-homocysteine + Phosphatidyl-N-dimethylethanolamine (R03424, EC 2.1.1.71). Catalysed by phosphatidylethanolamine/phosphatidyl-N-methylethanolamine N-methyltransferase: AFLA_004451.
(3) Phosphatidyl-N-dimethylethanolamine <=> Phosphatidylcholine. S-Adenosyl-L-methionine + Phosphatidyl-N-dimethylethanolamine <=> S-Adenosyl-L-homocysteine + Phosphatidylcholine (R01320, EC 2.1.1.71). Catalysed by phosphatidylethanolamine/phosphatidyl-N-methylethanolamine N-methyltransferase: AFLA_004451.

Reaction sequence 57:
(1) Ethanolamine <=> Ethanolamine phosphate. ATP + Ethanolamine <=> ADP + Ethanolamine phosphate (R01468, EC 2.7.1.82). Catalysed by ethanolamine kinase: AFLA_008755.
(2) Ethanolamine phosphate <=> CDP-ethanolamine. CTP + Ethanolamine phosphate <=> Diphosphate + CDP-ethanolamine (R02038, EC 2.7.7.14). Catalysed by ethanolamine-phosphate cytidylyltransferase: AFLA_007352.
(3) CDP-ethanolamine <=> Phosphatidylethanolamine. CDP-ethanolamine + 1,2-Diacyl-sn-glycerol <=> CMP + Phosphatidylethanolamine (R02057, EC 2.7.8.1). Catalysed by ethanolaminephosphotransferase: AFLA_003459, AFLA_010330.

Reaction sequence 58:
(1) Phosphatidate <=> CDP-diacylglycerol. CTP + Phosphatidate <=> Diphosphate + CDP-diacylglycerol (R01799, EC 2.7.7.41). Catalysed by phosphatidate cytidylyltransferase: AFLA_002682.
(2) CDP-diacylglycerol <=> Phosphatidylserine. CDP-diacylglycerol + L-Serine <=> CMP + Phosphatidylserine (R01800, EC 2.7.8.8). Catalysed by CDP-diacylglycerol---serine O-phosphatidyltransferase: AFLA_011152.
(3) Phosphatidylserine <=> Phosphatidylethanolamine. Phosphatidylserine <=> Phosphatidylethanolamine + CO2 (R02055, EC 4.1.1.65). Catalysed by phosphatidylserine decarboxylase: AFLA_002450, AFLA_003956, AFLA_005310, AFLA_005312, AFLA_009028, AFLA_011770, AFLA_013084.

Reaction sequence 59:
(1) Carbamoyl phosphate + L-Ornithine <=> L-Citrulline. Carbamoyl phosphate + L-Ornithine <=> Orthophosphate + L-Citrulline (R01398, EC 2.1.3.3). Catalysed by ornithine carbamoyltransferase: AFLA_007208.
(2) L-Citrulline + L-Aspartate <=> N-(L-Arginino)succinate. ATP + L-Citrulline + L-Aspartate <=> AMP + Diphosphate + N-(L-Arginino)succinate (R01954, EC 6.3.4.5). Catalysed by argininosuccinate synthase: AFLA_006745.
(3) N-(L-Arginino)succinate <=> L-Arginine + Fumarate. N-(L-Arginino)succinate <=> Fumarate + L-Arginine (R01086, EC 4.3.2.1). Catalysed by argininosuccinate lyase: AFLA_010245.

Reaction sequence 60:
(1) L-Tryptophan + L-Phenylalanine <=> Cyclo(L-Trp-L-Phe) (R12413, EC 6.3.2.-). Catalysed by ditryptophenaline biosynthesis nonribosomal peptide synthase: AFLA_011894.
(2) Cyclo(L-Trp-L-Phe) <=> N-Methyl-cyclo(L-Trp-L-Phe). Cyclo(L-Trp-L-Phe) + S-Adenosyl-L-methionine <=> N-Methyl-cyclo(L-Trp-L-Phe) + S-Adenosyl-L-homocysteine (R12414, EC 2.1.1.-). Catalysed by ditryptophenaline biosynthesis N-methyltransferase: AFLA_011895.
(3) N-Methyl-cyclo(L-Trp-L-Phe) <=> (-)-Ditryptophenaline. 2 N-Methyl-cyclo(L-Trp-L-Phe) <=> (-)-Ditryptophenaline (R12415, EC 1.-.-.-). Catalysed by ditryptophenaline biosynthesis cytochrome P450 monooxygenase: AFLA_011896.

Reaction sequence 61:
(1) L-Histidine <=> Hercynine. L-Histidine + 3 S-Adenosyl-L-methionine + H+ <=> Hercynine + 3 S-Adenosyl-L-homocysteine (R01169, EC 2.1.1.44). Catalysed by L-histidine Nalpha-methyltransferase / hercynylcysteine S-oxide synthase: AFLA_001980, AFLA_006763.
(2) Hercynine <=> S-(Hercyn-2-yl)-L-cysteine S-oxide. Hercynine + L-Cysteine + Oxygen <=> S-(Hercyn-2-yl)-L-cysteine S-oxide + H2O (R11014, EC 1.21.3.10). Catalysed by L-histidine Nalpha-methyltransferase / hercynylcysteine S-oxide synthase: AFLA_001980, AFLA_006763.
(3) S-(Hercyn-2-yl)-L-cysteine S-oxide <=> Ergothioneine. S-(Hercyn-2-yl)-L-cysteine S-oxide + Reduced acceptor <=> Ergothioneine + Pyruvate + Ammonia + Acceptor (R11023, EC 4.4.1.36). Catalysed by hercynylcysteine S-oxide lyase: AFLA_006000, AFLA_009201.

Reaction sequence 62:
(1) D-Mannose <=> D-Mannose 6-phosphate. ATP + D-Mannose <=> ADP + D-Mannose 6-phosphate (R01326, EC 2.7.1.1). Catalysed by hexokinase: AFLA_002775, AFLA_009327, AFLA_012843.
(2) D-Mannose 6-phosphate <=> D-Mannose 1-phosphate (R01818, EC 5.4.2.8). Catalysed by phosphomannomutase: AFLA_008436; phosphomannomutase: AFLA_001664.
(3) D-Mannose 1-phosphate <=> GDP-mannose. GTP + D-Mannose 1-phosphate <=> Diphosphate + GDP-mannose (R00885, EC 2.7.7.13). Catalysed by mannose-1-phosphate guanylyltransferase: AFLA_000603, AFLA_001503.

Reaction sequence 63:
(1) L-Arginine <=> L-Ornithine. L-Arginine + H2O <=> L-Ornithine + Urea (R00551, EC 3.5.3.1). Catalysed by arginase: AFLA_000990, AFLA_007951.
(2) L-Ornithine <=> Putrescine. L-Ornithine <=> Putrescine + CO2 (R00670, EC 4.1.1.17). Catalysed by ornithine decarboxylase: AFLA_005901, AFLA_006209, AFLA_007116, AFLA_012452.

Reaction sequence 64:
(1) L-Glutamate <=> gamma-L-Glutamyl-L-cysteine. ATP + L-Glutamate + L-Cysteine <=> ADP + Orthophosphate + gamma-L-Glutamyl-L-cysteine (R00894, EC 6.3.2.2). Catalysed by glutamate---cysteine ligase catalytic subunit: AFLA_002476; glutamate---cysteine ligase regulatory subunit: AFLA_010021.
(2) gamma-L-Glutamyl-L-cysteine <=> Glutathione. ATP + gamma-L-Glutamyl-L-cysteine + Glycine <=> ADP + Orthophosphate + Glutathione (R00497, EC 6.3.2.3). Catalysed by glutathione synthase: AFLA_004695, AFLA_012155.

Reaction sequence 65:
(1) Sphingosine <=> Sphingosine 1-phosphate. Sphingosine + ATP <=> Sphingosine 1-phosphate + ADP (R01926, EC 2.7.1.91). Catalysed by sphingosine kinase: AFLA_008793.
(2) Sphingosine 1-phosphate <=> Ethanolamine phosphate. Sphingosine 1-phosphate <=> Ethanolamine phosphate + Hexadecenal (R06516, EC 4.1.2.27). Catalysed by sphinganine-1-phosphate aldolase: AFLA_000503, AFLA_014220.

Reaction sequence 66:
(1) Starch <=> D-Glucose 1-phosphate. Starch + Orthophosphate <=> Amylose + D-Glucose 1-phosphate (R02111, EC 2.4.1.1). Catalysed by glycogen phosphorylase: AFLA_002319; glycogen debranching enzyme: AFLA_003700.
(2) D-Glucose 1-phosphate <=> D-Glucose 6-phosphate (R08639, EC 5.4.2.2). Catalysed by phosphoglucomutase: AFLA_000938, AFLA_007872.

Reaction sequence 67:
(1) Octanoyl-[acp] <=> [Glycine cleavage system H]-N6-octanoyl-L-lysine. Octanoyl-[acp] + Glycine cleavage system H <=> [Glycine cleavage system H]-N6-octanoyl-L-lysine + Acyl-carrier protein (R12428, EC 2.3.1.181). Catalysed by lipoyl(octanoyl) transferase 2: AFLA_010333.
(2) [Glycine cleavage system H]-N6-octanoyl-L-lysine <=> Dihydrolipoylprotein. [Glycine cleavage system H]-N6-octanoyl-L-lysine + [Fe-S] cluster scaffold protein carrying a [4Fe-4S]2+ cluster + 2 S-Adenosyl-L-methionine + 2 Reduced [2Fe-2S] ferredoxin + 8 H+ <=> Dihydrolipoylprotein + [Fe-S] cluster scaffold protein + 2 Hydrogen sulfide + 4 Fe2+ + 2 L-Methionine + 2 5'-Deoxyadenosine + 2 Oxidized [2Fe-2S] ferredoxin (R12424, EC 2.8.1.8). Catalysed by lipoyl synthase: AFLA_010318.

Reaction sequence 68:
(1) L-Ornithine <=> N5-Hydroxy-L-ornithine. Reaction R10789 (AFLA_008320), as in step 3 of reaction sequence 46.
(2) N5-Hydroxy-L-ornithine <=> N5-Acetyl-N5-hydroxy-L-ornithine. N5-Hydroxy-L-ornithine + Acetyl-CoA <=> N5-Acetyl-N5-hydroxy-L-ornithine + CoA (R13749, EC 2.3.1.-). Catalysed by N5-hydroxyornithine acetyltransferase: AFLA_000768.
(3) N5-Acetyl-N5-hydroxy-L-ornithine <=> Ferricrocin. 3 N5-Acetyl-N5-hydroxy-L-ornithine + 2 Glycine + L-Serine <=> Ferricrocin (R13750). Catalysed by ferricrocin synthase: AFLA_006874.

Reaction sequence 69 (genes listed for only part of it):
(1) Acyl-CoA + Acetyl-CoA => 3-Oxoacyl-CoA. Reaction R00391. No gene is listed for this step.
(2) 3-Oxoacyl-CoA => (3S)-3-Hydroxyacyl-CoA. (3S)-3-Hydroxyacyl-CoA + NAD+ <=> 3-Oxoacyl-CoA + NADH + H+ (R01778, EC 1.1.1.35). Catalysed by 3-hydroxyacyl-CoA dehydrogenase: AFLA_007657, AFLA_011248.
(3) (3S)-3-Hydroxyacyl-CoA => trans-2,3-Dehydroacyl-CoA. (3S)-3-Hydroxyacyl-CoA <=> trans-2,3-Dehydroacyl-CoA + H2O (R02685, EC 4.2.1.17). Catalysed by enoyl-CoA hydratase: AFLA_007929.
(4) trans-2,3-Dehydroacyl-CoA => Acyl-CoA. Acyl-CoA + NADP+ <=> trans-2,3-Dehydroacyl-CoA + NADPH + H+ (R07162, EC 1.3.1.38). Catalysed by mitochondrial enoyl-[acyl-carrier protein] reductase / trans-2-enoyl-CoA reductase: AFLA_009134.
(5) From the substrate of step 1: Butanoyl-CoA + Acetyl-CoA <=> 3-Oxohexanoyl-CoA. Reaction R01177 (AFLA_013127, AFLA_013512, AFLA_000547, AFLA_002868), as in step 24 of reaction sequence 2.
(6) 3-Oxohexanoyl-CoA <=> (S)-Hydroxyhexanoyl-CoA. Reaction R04748 (AFLA_007657, AFLA_011248), as in step 23 of reaction sequence 2.
(7) (S)-Hydroxyhexanoyl-CoA <=> trans-Hex-2-enoyl-CoA. Reaction R04749 (AFLA_007929), as in step 22 of reaction sequence 2.
(8) trans-Hex-2-enoyl-CoA <=> Hexanoyl-CoA. trans-Hex-2-enoyl-CoA + NADPH + H+ <=> Hexanoyl-CoA + NADP+ (R06985, EC 1.3.1.38). Catalysed by mitochondrial enoyl-[acyl-carrier protein] reductase / trans-2-enoyl-CoA reductase: AFLA_009134.
(9) Hexanoyl-CoA + Acetyl-CoA <=> 3-Oxooctanoyl-CoA. Reaction R04747 (AFLA_000547, AFLA_002868), as in step 20 of reaction sequence 2.
(10) 3-Oxooctanoyl-CoA <=> (S)-3-Hydroxyoctanoyl-CoA. Reaction R04745 (AFLA_007657, AFLA_011248), as in step 19 of reaction sequence 2.
(11) (S)-3-Hydroxyoctanoyl-CoA <=> trans-Oct-2-enoyl-CoA. Reaction R04746 (AFLA_007929), as in step 18 of reaction sequence 2.
(12) trans-Oct-2-enoyl-CoA <=> Octanoyl-CoA. Octanoyl-CoA + NADP+ <=> trans-Oct-2-enoyl-CoA + NADPH + H+ (R03776, EC 1.3.1.38). Catalysed by mitochondrial enoyl-[acyl-carrier protein] reductase / trans-2-enoyl-CoA reductase: AFLA_009134.
(13) Octanoyl-CoA + Acetyl-CoA <=> 3-Oxodecanoyl-CoA. Reaction R03778 (AFLA_000547, AFLA_002868), as in step 16 of reaction sequence 2.
(14) 3-Oxodecanoyl-CoA <=> (S)-Hydroxydecanoyl-CoA. Reaction R04743 (AFLA_007657, AFLA_011248), as in step 15 of reaction sequence 2.
(15) (S)-Hydroxydecanoyl-CoA <=> trans-Dec-2-enoyl-CoA. Reaction R04744 (AFLA_007929), as in step 14 of reaction sequence 2.
(16) trans-Dec-2-enoyl-CoA <=> Decanoyl-CoA. Decanoyl-CoA + NADP+ <=> trans-Dec-2-enoyl-CoA + NADPH + H+ (R04753, EC 1.3.1.38). Catalysed by mitochondrial enoyl-[acyl-carrier protein] reductase / trans-2-enoyl-CoA reductase: AFLA_009134.
(17) Decanoyl-CoA + Acetyl-CoA <=> 3-Oxododecanoyl-CoA. Reaction R04742 (AFLA_000547, AFLA_002868), as in step 12 of reaction sequence 2.
(18) 3-Oxododecanoyl-CoA <=> (S)-3-Hydroxydodecanoyl-CoA. Reaction R04741 (AFLA_007657, AFLA_011248), as in step 11 of reaction sequence 2.
(19) (S)-3-Hydroxydodecanoyl-CoA <=> 2-trans-Dodecenoyl-CoA. Reaction R04170 (AFLA_007929), as in step 10 of reaction sequence 2.
(20) 2-trans-Dodecenoyl-CoA <=> Lauroyl-CoA. Lauroyl-CoA + NADP+ <=> 2-trans-Dodecenoyl-CoA + NADPH + H+ (R03856, EC 1.3.1.38). Catalysed by mitochondrial enoyl-[acyl-carrier protein] reductase / trans-2-enoyl-CoA reductase: AFLA_009134.
(21) Lauroyl-CoA + Acetyl-CoA <=> 3-Oxotetradecanoyl-CoA. Reaction R03858 (AFLA_000547, AFLA_002868), as in step 8 of reaction sequence 2.
(22) 3-Oxotetradecanoyl-CoA <=> (S)-3-Hydroxytetradecanoyl-CoA. Reaction R04739 (AFLA_007657, AFLA_011248), as in step 7 of reaction sequence 2.
(23) (S)-3-Hydroxytetradecanoyl-CoA <=> trans-Tetradec-2-enoyl-CoA. Reaction R04740 (AFLA_007929), as in step 6 of reaction sequence 2.
(24) trans-Tetradec-2-enoyl-CoA <=> Tetradecanoyl-CoA. Tetradecanoyl-CoA + NADP+ <=> trans-Tetradec-2-enoyl-CoA + NADPH + H+ (R03989, EC 1.3.1.38). Catalysed by mitochondrial enoyl-[acyl-carrier protein] reductase / trans-2-enoyl-CoA reductase: AFLA_009134.
(25) Tetradecanoyl-CoA + Acetyl-CoA <=> 3-Oxopalmitoyl-CoA. Reaction R03991 (AFLA_000547, AFLA_002868), as in step 4 of reaction sequence 2.
(26) 3-Oxopalmitoyl-CoA <=> (S)-3-Hydroxyhexadecanoyl-CoA. Reaction R04737 (AFLA_007657, AFLA_011248), as in step 3 of reaction sequence 2.
(27) (S)-3-Hydroxyhexadecanoyl-CoA <=> trans-Hexadec-2-enoyl-CoA. Reaction R04738 (AFLA_007929), as in step 2 of reaction sequence 2.
(28) trans-Hexadec-2-enoyl-CoA <=> Palmitoyl-CoA. Palmitoyl-CoA + NADP+ <=> trans-Hexadec-2-enoyl-CoA + NADPH + H+ (R01278, EC 1.3.1.38). Catalysed by mitochondrial enoyl-[acyl-carrier protein] reductase / trans-2-enoyl-CoA reductase: AFLA_009134.

Reaction sequence 70 (genes listed for only part of it):
(1) trans,trans-Farnesyl diphosphate <=> Presqualene diphosphate. Reaction R00702 (AFLA_013755), as in step 1 of reaction sequence 3.
(2) Presqualene diphosphate <=> Squalene. Reaction R02872 (AFLA_013755), as in step 2 of reaction sequence 3.
(3) Squalene <=> (S)-2,3-Epoxysqualene. Reaction R02874 (AFLA_005205), as in step 3 of reaction sequence 3.
(4) (S)-2,3-Epoxysqualene <=> Lanosterol. Reaction R03199 (AFLA_010467, AFLA_011429, AFLA_012044), as in step 4 of reaction sequence 3.
(5) Lanosterol <=> 4,4-Dimethyl-5alpha-cholesta-8,14,24-trien-3beta-ol. Reaction R05640 (AFLA_001488, AFLA_005443, AFLA_010303), as in step 5 of reaction sequence 3.
(6) 4,4-Dimethyl-5alpha-cholesta-8,14,24-trien-3beta-ol <=> 14-Demethyllanosterol. Reaction R05639 (AFLA_007071, AFLA_010994), as in step 6 of reaction sequence 3.
(7) 14-Demethyllanosterol <=> 4alpha-Methylzymosterol-4-carboxylate. Reaction R07509 (AFLA_014161), as in step 7 of reaction sequence 3.
(8) 4alpha-Methylzymosterol-4-carboxylate <=> 3-Keto-4-methylzymosterol. Reaction R07494 (AFLA_002140, AFLA_009409), as in step 8 of reaction sequence 3.
(9) 3-Keto-4-methylzymosterol <=> 4alpha-Methylzymosterol. Reaction R07495 (AFLA_000602), as in step 9 of reaction sequence 3.
(10) 4alpha-Methylzymosterol <=> 4alpha-Carboxy-5alpha-cholesta-8,24-dien-3beta-ol. Reaction R12403 (AFLA_014161), as in step 10 of reaction sequence 3.
(11) 4alpha-Carboxy-5alpha-cholesta-8,24-dien-3beta-ol <=> Zymosterone. Reaction R12404 (AFLA_002140, AFLA_009409), as in step 11 of reaction sequence 3.
(12) Zymosterone <=> Zymosterol. Reaction R12405 (AFLA_000602), as in step 12 of reaction sequence 3.
(13) Zymosterol <=> 5alpha-Cholest-8-en-3beta-ol. Reaction R07498. No gene is listed for this step.
(14) 5alpha-Cholest-8-en-3beta-ol <=> Lathosterol. Lathosterol <=> 5alpha-Cholest-8-en-3beta-ol (R03353, EC 5.3.3.5). Catalysed by cholestenol Delta-isomerase: AFLA_004035, AFLA_006222, AFLA_010083.
(15) Lathosterol <=> 7-Dehydrocholesterol. Lathosterol + 2 Ferrocytochrome b5 + Oxygen + 2 H+ <=> 7-Dehydrocholesterol + 2 Ferricytochrome b5 + 2 H2O (R07215, EC 1.14.19.20). Catalysed by Delta7-sterol 5-desaturase: AFLA_003936, AFLA_004510, AFLA_013380, AFLA_014186.
(16) 7-Dehydrocholesterol <=> Cholesterol. Cholesterol + NAD+ <=> 7-Dehydrocholesterol + NADH + H+ (R01451, EC 1.3.1.21). Catalysed by 7-dehydrocholesterol reductase: AFLA_000891, AFLA_008510, AFLA_013802, AFLA_014184. Alternatively: Cholesterol + NADP+ <=> 7-Dehydrocholesterol + NADPH + H+ (R01456, EC 1.3.1.21). Catalysed by 7-dehydrocholesterol reductase: AFLA_000891, AFLA_008510, AFLA_013802, AFLA_014184.

Reaction sequence 71 (genes listed for only part of it):
(1) Dolichyl phosphate <=> N-Acetyl-D-glucosaminyldiphosphodolichol. Reaction R05969. No gene is listed for this step.
(2) N-Acetyl-D-glucosaminyldiphosphodolichol <=> N,N'-Chitobiosyldiphosphodolichol. UDP-N-acetyl-D-glucosamine + N-Acetyl-D-glucosaminyldiphosphodolichol <=> UDP + N,N'-Chitobiosyldiphosphodolichol (R05970, EC 2.4.1.141). Catalysed by beta-1,4-N-acetylglucosaminyltransferase: AFLA_011123.
(3) N,N'-Chitobiosyldiphosphodolichol <=> (GlcNAc)2 (Man)1 (PP-Dol)1. GDP-D-mannose + N,N'-Chitobiosyldiphosphodolichol <=> GDP + G00003 (R05972, EC 2.4.1.142). Catalysed by beta-1,4-mannosyltransferase: AFLA_013129.
(4) (GlcNAc)2 (Man)1 (PP-Dol)1 <=> (GlcNAc)2 (Man)2 (PP-Dol)1. GDP-D-mannose + G00003 <=> GDP + G00004 (R05973, EC 2.4.1.132). Catalysed by alpha-1,3/alpha-1,6-mannosyltransferase: AFLA_009672.
(5) (GlcNAc)2 (Man)2 (PP-Dol)1 <=> (GlcNAc)2 (Man)3 (PP-Dol)1. GDP-D-mannose + G00004 <=> GDP + G00005 (R06238, EC 2.4.1.257). Catalysed by alpha-1,3/alpha-1,6-mannosyltransferase: AFLA_009672.
(6) (GlcNAc)2 (Man)3 (PP-Dol)1 <=> (GlcNAc)2 (Man)4 (PP-Dol)1. G00005 + GDP-D-mannose <=> G10526 + GDP (R06127, EC 2.4.1.131). Catalysed by alpha-1,2-mannosyltransferase: AFLA_012605.
(7) (GlcNAc)2 (Man)4 (PP-Dol)1 <=> (GlcNAc)2 (Man)5 (PP-Dol)1. G10526 + GDP-D-mannose <=> G00006 + GDP (R06128, EC 2.4.1.131). Catalysed by alpha-1,2-mannosyltransferase: AFLA_012605.
(8) (GlcNAc)2 (Man)5 (PP-Dol)1 <=> (GlcNAc)2 (Man)6 (PP-Dol)1. Dolichyl phosphate D-mannose + G00006 <=> Dolichyl phosphate + G10595 (R06258, EC 2.4.1.258). Catalysed by alpha-1,3-mannosyltransferase: AFLA_009536.
(9) (GlcNAc)2 (Man)6 (PP-Dol)1 <=> (GlcNAc)2 (Man)7 (PP-Dol)1. Dolichyl phosphate D-mannose + G10595 <=> Dolichyl phosphate + G10596 (R06259, EC 2.4.1.259). Catalysed by alpha-1,2-mannosyltransferase: AFLA_002209.
(10) (GlcNAc)2 (Man)7 (PP-Dol)1 <=> (GlcNAc)2 (Man)8 (PP-Dol)1. Dolichyl phosphate D-mannose + G10596 <=> Dolichyl phosphate + G10597 (R06260, EC 2.4.1.260). Catalysed by alpha-1,6-mannosyltransferase: AFLA_011040.
(11) (GlcNAc)2 (Man)8 (PP-Dol)1 <=> (GlcNAc)2 (Man)9 (PP-Dol)1. Dolichyl phosphate D-mannose + G10597 <=> Dolichyl phosphate + G00007 (R06261, EC 2.4.1.261). Catalysed by alpha-1,2-mannosyltransferase: AFLA_002209.
(12) From the substrate of step 1: Dolichyl phosphate <=> Dolichyl beta-D-glucosyl phosphate. UDP-glucose + Dolichyl phosphate <=> UDP + Dolichyl beta-D-glucosyl phosphate (R01005, EC 2.4.1.117). Catalysed by dolichyl-phosphate beta-glucosyltransferase: AFLA_005254.
(13) Dolichyl beta-D-glucosyl phosphate + (GlcNAc)2 (Man)9 (PP-Dol)1 <=> (Glc)1 (GlcNAc)2 (Man)9 (PP-Dol)1. Dolichyl D-glucosyl phosphate + G00007 <=> Dolichyl phosphate + G10598 (R06262, EC 2.4.1.267). Catalysed by alpha-1,3-glucosyltransferase: AFLA_010253.
(14) (Glc)1 (GlcNAc)2 (Man)9 (PP-Dol)1 <=> (Glc)2 (GlcNAc)2 (Man)9 (PP-Dol)1. Dolichyl D-glucosyl phosphate + G10598 <=> Dolichyl phosphate + G10599 (R06263, EC 2.4.1.265). Catalysed by alpha-1,3-glucosyltransferase: AFLA_011593.
(15) (Glc)2 (GlcNAc)2 (Man)9 (PP-Dol)1 <=> (Glc)3 (GlcNAc)2 (Man)9 (PP-Dol)1. Dolichyl D-glucosyl phosphate + G10599 <=> Dolichyl phosphate + G00008 (R06264, EC 2.4.1.256). Catalysed by alpha-1,2-glucosyltransferase: AFLA_005731.

Reaction sequence 72 (genes listed for only part of it):
(1) 5-Phospho-alpha-D-ribose 1-diphosphate <=> 1-(5-Phospho-D-ribosyl)-ATP. 1-(5-Phospho-D-ribosyl)-ATP + Diphosphate <=> ATP + 5-Phospho-alpha-D-ribose 1-diphosphate (R01071, EC 2.4.2.17). Catalysed by ATP phosphoribosyltransferase: AFLA_002918.
(2) 1-(5-Phospho-D-ribosyl)-ATP <=> Phosphoribosyl-AMP. 1-(5-Phospho-D-ribosyl)-ATP + H2O <=> Phosphoribosyl-AMP + Diphosphate (R04035, EC 3.6.1.31). Catalysed by phosphoribosyl-ATP pyrophosphohydrolase / phosphoribosyl-AMP cyclohydrolase / histidinol dehydrogenase: AFLA_001209.
(3) Phosphoribosyl-AMP <=> 5-(5-Phospho-D-ribosylaminoformimino)-1-(5-phosphoribosyl)-imidazole-4-carboxamide. Phosphoribosyl-AMP + H2O <=> 5-(5-Phospho-D-ribosylaminoformimino)-1-(5-phosphoribosyl)-imidazole-4-carboxamide (R04037, EC 3.5.4.19). Catalysed by phosphoribosyl-ATP pyrophosphohydrolase / phosphoribosyl-AMP cyclohydrolase / histidinol dehydrogenase: AFLA_001209.
(4) 5-(5-Phospho-D-ribosylaminoformimino)-1-(5-phosphoribosyl)-imidazole-4-carboxamide <=> N-(5'-Phospho-D-1'-ribulosylformimino)-5-amino-1-(5''-phospho-D-ribosyl)-4-imidazolecarboxamide. Reaction R04640. No gene is listed for this step.
(5) N-(5'-Phospho-D-1'-ribulosylformimino)-5-amino-1-(5''-phospho-D-ribosyl)-4-imidazolecarboxamide <=> D-erythro-1-(Imidazol-4-yl)glycerol 3-phosphate. N-(5'-Phospho-D-1'-ribulosylformimino)-5-amino-1-(5''-phospho-D-ribosyl)-4-imidazolecarboxamide + L-Glutamine <=> D-erythro-1-(Imidazol-4-yl)glycerol 3-phosphate + 1-(5'-Phosphoribosyl)-5-amino-4-imidazolecarboxamide + L-Glutamate (R04558, EC 4.3.2.10). Catalysed by imidazole glycerol-phosphate synthase: AFLA_012876.
(6) D-erythro-1-(Imidazol-4-yl)glycerol 3-phosphate <=> 3-(Imidazol-4-yl)-2-oxopropyl phosphate. D-erythro-1-(Imidazol-4-yl)glycerol 3-phosphate <=> 3-(Imidazol-4-yl)-2-oxopropyl phosphate + H2O (R03457, EC 4.2.1.19). Catalysed by imidazoleglycerol-phosphate dehydratase: AFLA_004561.
(7) 3-(Imidazol-4-yl)-2-oxopropyl phosphate <=> L-Histidinol phosphate. L-Histidinol phosphate + 2-Oxoglutarate <=> 3-(Imidazol-4-yl)-2-oxopropyl phosphate + L-Glutamate (R03243, EC 2.6.1.9). Catalysed by histidinol-phosphate aminotransferase: AFLA_002172.
(8) L-Histidinol phosphate <=> L-Histidinol. L-Histidinol phosphate + H2O <=> L-Histidinol + Orthophosphate (R03013, EC 3.1.3.15). Catalysed by histidinol-phosphatase (PHP family): AFLA_012924, AFLA_014219.
(9) L-Histidinol <=> L-Histidinal. L-Histidinol + NAD+ <=> L-Histidinal + NADH + H+ (R03012, EC 1.1.1.23). Catalysed by phosphoribosyl-ATP pyrophosphohydrolase / phosphoribosyl-AMP cyclohydrolase / histidinol dehydrogenase: AFLA_001209.
(10) L-Histidinal <=> L-Histidine. L-Histidinal + H2O + NAD+ <=> L-Histidine + NADH + H+ (R01163, EC 1.1.1.23). Catalysed by phosphoribosyl-ATP pyrophosphohydrolase / phosphoribosyl-AMP cyclohydrolase / histidinol dehydrogenase: AFLA_001209.

This pathway is Metabolic pathways - Aspergillus flavus.
KEGG pathway afv01100
